A KEGG organism pathway
Organism: Amycolatopsis sp. FBCC-B4732 (Prokaryotes > Bacteria > Actinomycetota > Amycolatopsis)
Genes are placed on KEGG's reference pathway by orthology. The organism may not use every step.
Only part of this genome's gene assignments is listed here.

Reactions
4,5-Dihydroxyphthalate => 3,4-Dihydroxybenzoate. 4,5-Dihydroxyphthalate <=> 3,4-Dihydroxybenzoate + CO2 (R01635, EC 4.1.1.55). Catalysed by 4,5-dihydroxyphthalate decarboxylase: MUY14_04565.
3,4-Dihydroxybenzoate => 3-Carboxy-cis,cis-muconate. 3,4-Dihydroxybenzoate + Oxygen <=> 3-Carboxy-cis,cis-muconate (R01631, EC 1.13.11.3). Catalysed by protocatechuate 3,4-dioxygenase, alpha subunit: pcaG (MUY14_27195); protocatechuate 3,4-dioxygenase, beta subunit: pcaH (MUY14_27200).
4-Hydroxyphthalate => 3-Hydroxybenzoate. 4-Hydroxyphthalate <=> 3-Hydroxybenzoate + CO2 (R05375, EC 4.1.1.55). Catalysed by 4,5-dihydroxyphthalate decarboxylase: MUY14_04565.

Name of this pathway: Polycyclic aromatic hydrocarbon degradation - Amycolatopsis sp. FBCC-B4732
KEGG pathway aprt00624
Class: Metabolism > Xenobiotics biodegradation and metabolism
